Starch and sucrose metabolism in Secundilactobacillus paracollinoides
Subsystem of Lactobacillus paracollinoides strain TMW 1.1995 (Tjmoutinho/Lactobacillus), a genome-scale metabolic model of Secundilactobacillus paracollinoides. It holds 8 reactions and 15 genes.
The model file names no subsystems; reactions are grouped by the subsystem or pathway that their identifiers have in BiGG, VMH, KEGG or MetaCyc, so a group may be only a fragment of its pathway.

- Phosphate + TRHL <-> D-Glucose + beta-D-Glucose 1-phosphate in the cytosol. alpha,alpha-Trehalose:orthophosphate beta-D-glucosyltransferase (EC 2.4.1.64), encoded by (240427_._21_._peg_._3030 or 240427_._21_._peg_._3305 or 240427_._21_._peg_._3462 or 240427_._21_._peg_._731) and (240427_._21_._peg_._3030 or 240427_._21_._peg_._3462).
- Phosphate + Maltose <-> D-Glucose + beta-D-Glucose 1-phosphate in the cytosol. Maltose:phosphate 1-beta-D-glucosyltransferase (EC 2.4.1.8), encoded by (240427_._21_._peg_._3030 or 240427_._21_._peg_._3305 or 240427_._21_._peg_._3462 or 240427_._21_._peg_._731) and (240427_._21_._peg_._3030 or 240427_._21_._peg_._3462).
- H2O + Amylotriose <-> D-Glucose + Maltose in the cytosol. Maltodextrin glucosidase (maltotriose) (EC 2.4.1.8, 3.2.1.20), encoded by 240427_._21_._peg_._559 or 240427_._21_._peg_._560.
- H2O + Starch <-> D-Glucose + Amylose in the cytosol. Dextrin 6-alpha-D-glucanohydrolase (EC 3.2.1.33), encoded by 240427_._21_._peg_._1409 or 240427_._21_._peg_._2665.
- H2O + Maltose -> 2 D-Glucose in the cytosol. maltose glucohydrolase (EC 3.2.1.20), encoded by (240427_._21_._peg_._559 or 240427_._21_._peg_._560) or (240427_._21_._peg_._3472 or 240427_._21_._peg_._851) or 240427_._21_._peg_._424.
- beta-D-Glucose 1-phosphate <-> beta-D-Glucose 6-phosphate in the cytosol. beta-D-Glucose 1-phosphate 1,6-phosphomutase (EC 5.4.2.6), encoded by (240427_._21_._peg_._1849 or 240427_._21_._peg_._3032 or 240427_._21_._peg_._3303) or (240427_._21_._peg_._1849 or 240427_._21_._peg_._3032 or 240427_._21_._peg_._3303).
- H2O + CELB -> 2 beta-D-Glucose in the cytosol. cellobiose glucohydrolase (EC 3.2.1.21), encoded by 240427_._21_._peg_._1546.
- H2O + CELB -> 2 D-Glucose in the cytosol. cellobiose glucohydrolase (EC 3.2.1.21, 3.2.1.74), encoded by 240427_._21_._peg_._1546.

Genes: 240427_._21_._peg_._559, 240427_._21_._peg_._560, 240427_._21_._peg_._3472, 240427_._21_._peg_._851, 240427_._21_._peg_._424, 240427_._21_._peg_._3030, 240427_._21_._peg_._3305, 240427_._21_._peg_._3462, 240427_._21_._peg_._731, 240427_._21_._peg_._1546, 240427_._21_._peg_._1849, 240427_._21_._peg_._3032, 240427_._21_._peg_._3303, 240427_._21_._peg_._1409, 240427_._21_._peg_._2665